Model Exported from COBRA Toolbox (emilpaulitz/PCM): MetaCyc:phylloquinol biosynthesis
Organism: an organism or community that the file does not name
5 reactions and 2 genes.

- [PR010401] Phytyl_diphosphate + 2-Carboxy-1,4-naphthoquinone -> Diphosphate, Pyrophosphate + 2-Phytyl-1,4-naphthoquinone + CO2, carbon dioxide in the chloroplast. phytyl-diphosphate:2-carboxy-1,4-naphthoquinone phytyltransferase, no gene assigned. Evidence and GPR from Uniprot or BRENDA
- Nicotinamide adenine dinucleotide phosphate - reduced + H+, proton + 2-Phytyl-1,4-naphthoquinone -> Nicotinamide adenine dinucleotide phosphate + Demethylphylloquinol in the chloroplast. NADPH:demethylphylloquinone oxidoreductase, encoded by ATBay_0_5G17410.
- Demethylphylloquinol + S-Adenosylmethionine -> H+, proton + Phylloquinol + Adenosylhomocysteine in the chloroplast. S-adenosyl-L-methionine:2-phytyl-1,4-naphthoquinol C-methyltransferase, encoded by ATBay_0_1G31910.
- H+, proton + Phylloquinol + Adenosylhomocysteine -> Demethylphylloquinol + S-Adenosylmethionine in the chloroplast. S-adenosyl-L-methionine:2-phytyl-1,4-naphthoquinol C-methyltransferase (reversible), encoded by ATBay_0_1G31910.
- Nicotinamide adenine dinucleotide phosphate + Demethylphylloquinol -> Nicotinamide adenine dinucleotide phosphate - reduced + H+, proton + 2-Phytyl-1,4-naphthoquinone in the chloroplast. NADPH:demethylphylloquinone oxidoreductase (reversible), encoded by ATBay_0_5G17410.